Quorum sensing - Glaesserella parasuis KL0318
KEGG pathway hpak02024
Organism: Glaesserella parasuis KL0318 (Prokaryotes > Bacteria > other Gammaproteobacteria > Glaesserella)
Derived from the reference map by orthology, which does not show that the pathway is active here.
Class: Cellular Processes > Cellular community - prokaryotes

Quorum sensing (QS) is a regulatory system that allows bacteria to share information about cell density and adjust gene expression accordingly. All QS bacteria produce and release chemical signal molecules called autoinducers (AIs) that increase in concentration as a function of cell density. The most commonly studied AIs belong to one of the following three categories: acylated homoserine lactones, also referred to as AI-1, used by Gram-negative bacteria; peptide signals, used by Gram-positive bacteria; and AI-2, used by both Gram-negative and Gram-positive bacteria. QS can be divided into at least 4 steps: production of AIs by the bacterial cell; release of AIs, either actively or passively, into the surrounding environment; recognition of AIs by specific receptors; and leading to changes in gene regulation once they exceed a threshold concentration. The processes controlled by QS include virulence, competence, conjugation, antibiotic production, motility, sporulation, and biofilm formation.

## Interactions and regulation (reference wiring, genes placed by orthology)
- JT17_04905 [qseC] activates JT17_04910 [qseB] by phosphorylation.
- JT17_03305 [luxS] is linked to R-THMF (relation type not given).

## Genes
- JT17_03305: S-ribosylhomocysteinase [K07173; EC 4.4.1.21]
- JT17_09155: RNA-binding protein Hfq [K03666]
- JT17_06060: anthranilate synthase subunit I [K01657; EC 4.1.3.27]
- JT17_06055: anthranilate synthase subunit II [K01658; EC 4.1.3.27]
- JT17_01985: phospho-2-dehydro-3-deoxyheptonate aldolase [K01626; EC 2.5.1.54]
- JT17_08790: phospho-2-dehydro-3-deoxyheptonate aldolase [K01626; EC 2.5.1.54]
- JT17_04905: sensor protein QseC [K07645; EC 2.7.13.3]
- JT17_04910: transcriptional regulator [K07666]
- JT17_02495: long-chain fatty acid--CoA ligase [K01897; EC 6.2.1.3]
- JT17_06430: long-chain fatty acid--CoA ligase [K01897; EC 6.2.1.3]
- JT17_04965: cyclic AMP receptor protein [K10914]
- JT17_10010: riboflavin biosynthesis protein RibD [K11752; EC 3.5.4.26, 1.1.1.193]
- JT17_10700: peptide ABC transporter substrate-binding protein [K15580]
- oppB (JT17_10705): oligopeptide transporter permease [K15581]
- JT17_10710: peptide ABC transporter permease [K15582]
- JT17_10715: microcin ABC transporter ATP-binding protein [K10823, K15583]
- JT17_01380: ATPase [K02035]
- JT17_06215: ABC transporter substrate-binding protein [K02035]
- JT17_06220: ABC transporter permease [K02033]
- JT17_09925: ABC transporter permease [K02033]
- JT17_06225: ABC transporter permease [K02034]
- JT17_09920: ABC transporter [K02031, K02034]
- JT17_06230: ABC transporter ATP-binding protein [K02031, K02032]
- JT17_09915: ABC transporter [K02032]
- JT17_02650: tagatose-bisphosphate aldolase [K01635; EC 4.1.2.40]
- JT17_05080: membrane protein insertase [K03217]
- JT17_07750: preprotein translocase subunit SecE [K03073]
- JT17_01495: preprotein translocase subunit SecG [K03075]
- secY (JT17_06335): preprotein translocase subunit SecY [K03076]
- yajC (JT17_10570): preprotein translocase subunit YajC [K03210]
- secA (JT17_02450): preprotein translocase subunit SecA [K03070; EC 7.4.2.8]
- JT17_07660: cell division protein FtsY [K03110]
- JT17_06935: preprotein translocase subunit SecB [K03071]
- JT17_07080: signal recognition particle [K03106; EC 3.6.5.4]

## Compounds on the reference map, across all species
Oxygen; Orthophosphate; Sulfate; Succinate semialdehyde; 4-Aminobutanoate; L-Noradrenaline; L-Adrenaline; L-Fucose; N-Butyryl-L-homoserine lactone; N-(3-Oxooctanoyl)homoserine lactone; N-Heptanoylhomoserine lactone; N-(3-Hydroxy-7-cis-tetradecenoyl)homoserine lactone; 2-Heptyl-3-hydroxy-quinolone; AI-2; 3',5'-Cyclic diGMP; CAI-1; N-Acyl-L-homoserine lactone; cis-11-Methyl-2-dodecenoic acid; 2-Heptyl-4(1H)-quinolone; N-(4-Coumaroyl)-L-homoserine lactone; (4S)-4-Hydroxy-5-phosphooxypentane-2,3-dione; N-(3-Hydroxybutanoyl)-L-homoserine lactone; N-Hexanoyl-L-homoserine lactone; N-(3-Oxohexanoyl)-L-homoserine lactone; N-Octanoyl-L-homoserine lactone; N-3-Hydroxyoctanoyl-L-homoserine lactone; N-3-Oxo-dodecanoyl-L-homoserine lactone; cis-2-Dodecenoic acid; AIP-1; CSP; CSP; Blp; SHP2; SHP3; cCF10; iCF10; cAD1; iAD1; ComX pheromone; PhrA pentapeptide; PhrC pentapeptide; PhrE pentapeptide; PhrF pentapeptide; PhrG pentapeptide; PhrH pentapeptide; PhrK pentapeptide; NprX peptide; PapR peptide; AIP-2; AIP-3; AIP-4; AgrD peptide; AgrD1 peptide; GBAP; R-THMF

## Related pathways
- Flagellar assembly
